Dummy subsystem in an organism or community that the file does not name
Subsystem of 376_genome (pavan-kumar-s/community_modelling), a genome-scale metabolic model of an organism or community that the file does not name. It holds 12 reactions and 4 genes.

reaction | equation | compartment | EC | gene rule | PMID
ATP:NAD+ 2'-phosphotransferase | ATP + NAD -> H+ + ADP + NADP | cytosol | 2.7.1.23 | NODE_10_158172_159035 | -
Glycerone phosphate phosphohydrolase (alkaline optimum) | H2O + Glycerone-phosphate -> Phosphate + Glycerone | cytosol | 3.1.3.2 | NODE_2_739199_740698 or NODE_9_167640_165874 | -
thiamin monophosphate phosphohydrolase | H2O + Thiamine phosphate -> Phosphate + Thiamin | cytosol | 3.1.3.2 | NODE_2_739199_740698 or NODE_9_167640_165874 | -
4-Nitrophenyl phosphate phosphohydrolase | H2O + 4-Nitrophenyl phosphate -> Phosphate + PNP | cytosol | 3.1.3.2 | NODE_2_739199_740698 or NODE_9_167640_165874 | -
2-Amino-4-hydroxy-6-(erythro-1,2,3-trihydroxypropyl) dihydropteridine triphosphate phosphohydrolase (alkaline optimum) | 3 H2O + 7,8-Dihydroneopterin 3'-triphosphate -> 2 H+ + 3 Phosphate + Dihydroneopterin | cytosol | 3.1.3.2, 3.1.3.1 | NODE_2_739199_740698 or NODE_9_167640_165874 | -
NAD(P) transhydrogenase (periplasm) | NADH [cytosol] + NADP [cytosol] + 2 H+ [extracellular space] -> 2 H+ [cytosol] + NAD [cytosol] + NADPH [cytosol] | several | 1.6.1.2, 1.6.1.3, 1.6.1.1 | NODE_2_69784_68444 | -
NAD kinase (GTP) | NAD + GTP -> H+ + NADP + GDP | cytosol | 2.7.1.23 | NODE_10_158172_159035 | -
NAD kinase (dATP) | NAD + dATP -> H+ + NADP + dADP | cytosol | 2.7.1.23 | NODE_10_158172_159035 | -
NAD kinase (dGTP) | NAD + dGTP -> H+ + NADP + dGDP | cytosol | 2.7.1.23 | NODE_10_158172_159035 | -
NAD kinase (dCTP) | NAD + dCTP -> H+ + NADP + dCDP | cytosol | 2.7.1.23 | NODE_10_158172_159035 | -
NAD kinase (dTTP) | NAD + TTP -> H+ + NADP + dTDP | cytosol | 2.7.1.23 | NODE_10_158172_159035 | -
alkaline phosphatase | H2O + ethylphosphate -> Phosphate + Ethanol | cytosol | 3.1.3.2, 3.1.3.1 | NODE_2_739199_740698 or NODE_9_167640_165874 | -

Genes: NODE_10_158172_159035, NODE_2_739199_740698, NODE_9_167640_165874, NODE_2_69784_68444